Pathway: Microbial metabolism in diverse environments - Sphingobium amiense (part 2 of 2)
KEGG pathway sami01120
Organism: Sphingobium amiense (Prokaryotes > Bacteria > Alphaproteobacteria > Sphingobium)
Genes are placed on KEGG's reference pathway by orthology. The organism may not use every step.

Further reactions:
Benzene-1,2,4-triol <=> 2-Maleylacetate. Benzene-1,2,4-triol + Oxygen <=> 2-Maleylacetate (R03891, EC 1.13.11.37). Catalysed by hydroxyquinol 1,2-dioxygenase: hqdE (SAMIE_4000340).
Benzene-1,2,4-triol <=> 3-Hydroxy-cis,cis-muconate. Benzene-1,2,4-triol + Oxygen <=> 3-Hydroxy-cis,cis-muconate (R04061, EC 1.13.11.37). Catalysed by hydroxyquinol 1,2-dioxygenase: hqdE.
3,4-Dihydroxybenzoate <=> 4-Carboxy-2-hydroxymuconate semialdehyde. 3,4-Dihydroxybenzoate + Oxygen <=> 4-Carboxy-2-hydroxymuconate semialdehyde (R01632, EC 1.13.11.8). Catalysed by protocatechuate 4,5-dioxygenase, alpha chain: SAMIE_1030400; protocatechuate 4,5-dioxygenase, beta chain: SAMIE_1030390.
Formate <=> CO2. Formate + NAD+ <=> H+ + CO2 + NADH (R00519, EC 1.17.1.9). Catalysed by formate dehydrogenase major subunit: SAMIE_1000370; formate dehydrogenase iron-sulfur subunit: SAMIE_1000360; formate dehydrogenase subunit gamma: SAMIE_1000350.
4-Hydroxybenzoate <=> 3,4-Dihydroxybenzoate. 4-Hydroxybenzoate + Oxygen + NADPH + H+ <=> 3,4-Dihydroxybenzoate + NADP+ + H2O (R01298, EC 1.14.13.2). Catalysed by p-hydroxybenzoate 3-monooxygenase: SAMIE_1030290.
S-(Hydroxymethyl)glutathione <=> S-Formylglutathione. S-(Hydroxymethyl)glutathione + NAD+ <=> S-Formylglutathione + NADH + H+ (R06983, EC 1.1.1.284). Catalysed by S-(hydroxymethyl)glutathione dehydrogenase / alcohol dehydrogenase: SAMIE_1000380, SAMIE_2000240.
S-Formylglutathione <=> Formate. S-Formylglutathione + H2O <=> Formate + Glutathione (R00527, EC 3.1.2.12). Catalysed by S-formylglutathione hydrolase: SAMIE_1000390.
D-Gluconic acid <=> 6-Phospho-D-gluconate. ATP + D-Gluconic acid <=> ADP + 6-Phospho-D-gluconate (R01737, EC 2.7.1.12). Catalysed by gluconokinase: SAMIE_1030540.
L-Aspartate 4-semialdehyde <=> (2S,4S)-4-Hydroxy-2,3,4,5-tetrahydrodipicolinate. L-Aspartate 4-semialdehyde + Pyruvate <=> (2S,4S)-4-Hydroxy-2,3,4,5-tetrahydrodipicolinate + H2O (R10147, EC 4.3.3.7). Catalysed by 4-hydroxy-tetrahydrodipicolinate synthase: SAMIE_1033360.
2-Hydroxy-5-carboxymethylmuconate semialdehyde <=> 5-Carboxymethyl-2-hydroxymuconate. 2-Hydroxy-5-carboxymethylmuconate semialdehyde + NADP+ + H2O <=> 5-Carboxymethyl-2-hydroxymuconate + NADPH + H+ (R04419, EC 1.1.1.312). Catalysed by 2-hydroxy-4-carboxymuconate semialdehyde hemiacetal dehydrogenase: SAMIE_1030380.
2-Oxohept-3-enedioate <=> 2,4-Dihydroxyhept-2-enedioate. 2-Oxohept-3-enedioate + H2O <=> 2,4-Dihydroxyhept-2-enedioate (R04132, EC 4.2.1.-). Catalysed by 2-oxo-hept-3-ene-1,7-dioate hydratase: SAMIE_1033640.
3-Hydroxypimeloyl-CoA <=> 3-Oxopimeloyl-CoA. 3-Hydroxypimeloyl-CoA + NAD+ <=> 3-Oxopimeloyl-CoA + NADH + H+ (R05305, EC 1.1.1.35). Catalysed by 3-hydroxyacyl-CoA dehydrogenase / enoyl-CoA hydratase / 3-hydroxybutyryl-CoA epimerase: SAMIE_1006320; 3-hydroxyacyl-CoA dehydrogenase: SAMIE_1015920.
3-Oxopimeloyl-CoA <=> Glutaryl-CoA. 3-Oxopimeloyl-CoA + CoA <=> Glutaryl-CoA + Acetyl-CoA (R05586, EC 2.3.1.16). Catalysed by acetyl-CoA acyltransferase: SAMIE_1015900.
Xanthine <=> Urate. Xanthine + NAD+ + H2O <=> Urate + NADH + H+ (R02103, EC 1.17.1.4). Catalysed by xanthine dehydrogenase YagR molybdenum-binding subunit: SAMIE_1026580; xanthine dehydrogenase YagS FAD-binding subunit: SAMIE_1026570; xanthine dehydrogenase YagT iron-sulfur-binding subunit: SAMIE_1026560.
Ammonia <=> L-Glutamine. ATP + L-Glutamate + Ammonia <=> ADP + Orthophosphate + L-Glutamine (R00253, EC 6.3.1.2). Catalysed by glutamine synthetase: SAMIE_1002710, SAMIE_1013400.
3'-Phosphoadenylyl sulfate <=> Adenylyl sulfate. 3'-Phosphoadenylyl sulfate + H2O <=> Adenylyl sulfate + Orthophosphate (R00508, EC 3.1.3.7). Catalysed by 3'(2'), 5'-bisphosphate nucleotidase: SAMIE_1024490.
Sulfite <=> Sulfate. Sulfite + H2O + 2 Ferricytochrome c <=> Sulfate + 2 Ferrocytochrome c + 2 H+ (R00528, EC 1.8.2.1). Catalysed by sulfite dehydrogenase (cytochrome) subunit B: SAMIE_1034640; sulfite dehydrogenase (cytochrome) subunit A: SAMIE_1034650.
O-Succinyl-L-homoserine + Hydrogen sulfide <=> L-Homocysteine + Succinate (R01288, EC 2.5.1.-). Catalysed by O-succinylhomoserine sulfhydrylase: SAMIE_1010210.
Hydrogen sulfide <=> Polysulfide. n Hydrogen sulfide + n Quinone <=> Polysulfide + n Hydroquinone (R10152, EC 1.8.5.4). Catalysed by sulfide:quinone oxidoreductase: SAMIE_1011240.
3-Oxoadipate <=> 2-Maleylacetate. 3-Oxoadipate + NAD+ <=> 2-Maleylacetate + NADH + H+ (R02988, EC 1.3.1.32). Catalysed by maleylacetate reductase: hqdD (SAMIE_4000330).
3-Oxoadipate <=> 2-Maleylacetate. 3-Oxoadipate + NADP+ <=> 2-Maleylacetate + NADPH + H+ (R02989, EC 1.3.1.32). Catalysed by maleylacetate reductase: hqdD.
Thiosulfate <=> Sulfite. Thiosulfate + Cyanide ion <=> Sulfite + Thiocyanate (R01931, EC 2.8.1.1). Catalysed by thiosulfate/3-mercaptopyruvate sulfurtransferase: SAMIE_1024730.
Parapyruvate <=> Pyruvate. Parapyruvate <=> 2 Pyruvate (R00008, EC 4.1.3.17). Catalysed by 4-hydroxy-4-methyl-2-oxoglutarate aldolase: SAMIE_1030460.
D-Glucose 1-phosphate <=> UDP-glucose. UTP + D-Glucose 1-phosphate <=> Diphosphate + UDP-glucose (R00289, EC 2.7.7.9). Catalysed by UTP--glucose-1-phosphate uridylyltransferase: SAMIE_1027910.
UDP-glucose <=> UDP-glucuronate. UDP-glucose + H2O + 2 NAD+ <=> UDP-glucuronate + 2 NADH + 2 H+ (R00286, EC 1.1.1.22). Catalysed by UDPglucose 6-dehydrogenase: SAMIE_1026610, SAMIE_1032430.
4-Carboxy-4-hydroxy-2-oxoadipate <=> Pyruvate + Oxaloacetate. 4-Carboxy-4-hydroxy-2-oxoadipate <=> Oxaloacetate + Pyruvate (R00350, EC 4.1.3.17). Catalysed by 4-hydroxy-4-methyl-2-oxoglutarate aldolase: SAMIE_1030460.
O-Phospho-L-serine <=> L-Serine. O-Phospho-L-serine + H2O <=> L-Serine + Orthophosphate (R00582, EC 3.1.3.3). Catalysed by phosphoserine phosphatase: SAMIE_1014620.
(R)-Lactate <=> Pyruvate. (R)-Lactate + NAD+ <=> Pyruvate + NADH + H+ (R00704, EC 1.1.1.28). Catalysed by D-lactate dehydrogenase: SAMIE_1023110, SAMIE_2001100.
Ethanol <=> Acetaldehyde. Ethanol + NAD+ <=> Acetaldehyde + NADH + H+ (R00754, EC 1.1.1.1). Catalysed by S-(hydroxymethyl)glutathione dehydrogenase / alcohol dehydrogenase: SAMIE_1000380, SAMIE_2000240; alcohol dehydrogenase, propanol-preferring: SAMIE_1011120, SAMIE_3001470.
D-Fructose 1-phosphate <=> Glycerone phosphate. D-Fructose 1-phosphate <=> Glycerone phosphate + D-Glyceraldehyde (R02568, EC 4.1.2.13). Catalysed by fructose-bisphosphate aldolase, class I: SAMIE_1008580.
alpha-D-Glucose <=> beta-D-Glucose (R01602, EC 5.1.3.3). Catalysed by aldose 1-epimerase: SAMIE_1000770, SAMIE_1003990.
beta-D-Glucose <=> D-Glucono-1,5-lactone. beta-D-Glucose + NAD+ <=> D-Glucono-1,5-lactone + NADH + H+ (R01520, EC 1.1.1.47). Catalysed by glucose 1-dehydrogenase: SAMIE_1026930.
D-Glucono-1,5-lactone <=> D-Gluconic acid. D-Glucono-1,5-lactone + H2O <=> D-Gluconic acid (R01519, EC 3.1.1.17). Catalysed by gluconolactonase: SAMIE_1002070.
beta-D-Glucose <=> D-Glucono-1,5-lactone. beta-D-Glucose + NADP+ <=> D-Glucono-1,5-lactone + NADPH + H+ (R01521, EC 1.1.1.47). Catalysed by glucose 1-dehydrogenase: SAMIE_1026930.
beta-D-Glucose <=> beta-D-Glucose 6-phosphate. ATP + beta-D-Glucose <=> ADP + beta-D-Glucose 6-phosphate (R01600, EC 2.7.1.2). Catalysed by glucokinase: SAMIE_1006230, SAMIE_1007740.
alpha-D-Glucose <=> alpha-D-Glucose 6-phosphate. ATP + alpha-D-Glucose <=> ADP + alpha-D-Glucose 6-phosphate (R01786, EC 2.7.1.2). Catalysed by glucokinase: SAMIE_1006230, SAMIE_1007740.
D-Glucose 1-phosphate <=> alpha-D-Glucose 6-phosphate (R00959, EC 5.4.2.2). Catalysed by phosphoglucomutase: SAMIE_1006610.
Butanoyl-CoA <=> Crotonoyl-CoA. Butanoyl-CoA + FAD <=> FADH2 + Crotonoyl-CoA (R01175, EC 1.3.8.1). Catalysed by butyryl-CoA dehydrogenase: SAMIE_1033840, SAMIE_2000960.
2,4,6/3,5-Pentahydroxycyclohexanone <=> 3D-3,5/4-Trihydroxycyclohexane-1,2-dione. 2,4,6/3,5-Pentahydroxycyclohexanone <=> 3D-3,5/4-Trihydroxycyclohexane-1,2-dione + H2O (R02782, EC 4.2.1.44). Catalysed by inosose dehydratase: SAMIE_1034760.
D-Glucuronate <=> D-Fructuronate (R01482, EC 5.3.1.12). Catalysed by glucuronate isomerase: SAMIE_1004100.
4-Pyridoxate <=> 2-Methyl-3-hydroxy-5-formylpyridine-4-carboxylate. 4-Pyridoxate + Acceptor <=> 2-Methyl-3-hydroxy-5-formylpyridine-4-carboxylate + Reduced acceptor (R02993, EC 1.1.99.42). Catalysed by 4-pyridoxate dehydrogenase: SAMIE_1031420.
Pyridoxamine <=> Pyridoxal. Pyridoxamine + H2O + Oxygen <=> Pyridoxal + Ammonia + Hydrogen peroxide (R01710, EC 1.4.3.5). Catalysed by pyridoxamine 5'-phosphate oxidase: SAMIE_1035760.
Pyridoxine <=> Pyridoxal. Pyridoxine + Oxygen <=> Pyridoxal + Hydrogen peroxide (R01711, EC 1.4.3.5). Catalysed by pyridoxamine 5'-phosphate oxidase: SAMIE_1035760.
L-Homoserine <=> O-Phospho-L-homoserine. ATP + L-Homoserine <=> ADP + O-Phospho-L-homoserine (R01771, EC 2.7.1.39). Catalysed by homoserine kinase type II: SAMIE_1020190.
O-Phospho-L-homoserine <=> L-Threonine. O-Phospho-L-homoserine + H2O <=> L-Threonine + Orthophosphate (R01466, EC 4.2.3.1). Catalysed by threonine synthase: SAMIE_1033260.
L-Threonine <=> Glycine. L-Threonine <=> Glycine + Acetaldehyde (R00751, EC 4.1.2.48). Catalysed by threonine aldolase: SAMIE_1025960.
L-Homoserine <=> L-Aspartate 4-semialdehyde. L-Homoserine + NAD+ <=> L-Aspartate 4-semialdehyde + NADH + H+ (R01773, EC 1.1.1.3). Catalysed by homoserine dehydrogenase: SAMIE_1025680.
L-Homoserine <=> L-Aspartate 4-semialdehyde. L-Homoserine + NADP+ <=> L-Aspartate 4-semialdehyde + NADPH + H+ (R01775, EC 1.1.1.3). Catalysed by homoserine dehydrogenase: SAMIE_1025680.
L-Homoserine <=> O-Succinyl-L-homoserine. Succinyl-CoA + L-Homoserine <=> CoA + O-Succinyl-L-homoserine (R01777, EC 2.3.1.46). Catalysed by homoserine O-acetyltransferase/O-succinyltransferase: SAMIE_1033060.
D-Mannonate <=> D-Fructuronate. D-Mannonate + NAD+ <=> D-Fructuronate + NADH + H+ (R02454, EC 1.1.1.57). Catalysed by fructuronate reductase: SAMIE_1004110.
epsilon-Caprolactone <=> 6-Hydroxyhexanoic acid. epsilon-Caprolactone + H2O <=> 6-Hydroxyhexanoic acid (R03751, EC 3.1.1.17). Catalysed by gluconolactonase: SAMIE_1002070.
N-Succinyl-LL-2,6-diaminoheptanedioate <=> LL-2,6-Diaminoheptanedioate. N-Succinyl-LL-2,6-diaminoheptanedioate + H2O <=> Succinate + LL-2,6-Diaminoheptanedioate (R02734, EC 3.5.1.18). Catalysed by succinyl-diaminopimelate desuccinylase: SAMIE_1000130.
LL-2,6-Diaminoheptanedioate <=> meso-2,6-Diaminoheptanedioate (R02735, EC 5.1.1.7). Catalysed by diaminopimelate epimerase: SAMIE_1022310.
meso-2,6-Diaminoheptanedioate <=> L-Lysine. meso-2,6-Diaminoheptanedioate <=> L-Lysine + CO2 (R00451, EC 4.1.1.20). Catalysed by diaminopimelate decarboxylase: SAMIE_1009860, SAMIE_1021560.
2-Carboxy-2,5-dihydro-5-oxofuran-2-acetate <=> 2-Oxo-2,3-dihydrofuran-5-acetate. 2-Carboxy-2,5-dihydro-5-oxofuran-2-acetate <=> 2-Oxo-2,3-dihydrofuran-5-acetate + CO2 (R03470, EC 4.1.1.44). Catalysed by 4-carboxymuconolactone decarboxylase: SAMIE_1019090.
D-Allose 6-phosphate <=> D-Allulose 6-phosphate (R09030, EC 5.3.1.6). Catalysed by ribose 5-phosphate isomerase B: SAMIE_1012410.
3-Hydroxy-3-(4-methylpent-3-en-1-yl)glutaryl-CoA <=> 7-Methyl-3-oxo-6-octenoyl-CoA. 3-Hydroxy-3-(4-methylpent-3-en-1-yl)glutaryl-CoA <=> 7-Methyl-3-oxo-6-octenoyl-CoA + Acetate (R08090, EC 4.1.3.4). Catalysed by hydroxymethylglutaryl-CoA lyase: SAMIE_1019210.
7-Methyl-3-oxo-6-octenoyl-CoA <=> 5-Methylhex-4-enoyl-CoA + Acetyl-CoA. 7-Methyl-3-oxo-6-octenoyl-CoA + CoA <=> 5-Methylhex-4-enoyl-CoA + Acetyl-CoA (R08091, EC 2.3.1.16). Catalysed by acetyl-CoA acyltransferase: SAMIE_1015900.
(2E)-5-Methylhexa-2,4-dienoyl-CoA <=> 3-Hydroxy-5-methylhex-4-enoyl-CoA. (2E)-5-Methylhexa-2,4-dienoyl-CoA + H2O <=> 3-Hydroxy-5-methylhex-4-enoyl-CoA (R08093, EC 4.2.1.17). Catalysed by enoyl-CoA hydratase: SAMIE_1029570; 3-hydroxyacyl-CoA dehydrogenase / enoyl-CoA hydratase / 3-hydroxybutyryl-CoA epimerase: SAMIE_1006320.
3-Hydroxy-5-methylhex-4-enoyl-CoA <=> 5-Methyl-3-oxo-4-hexenoyl-CoA. 3-Hydroxy-5-methylhex-4-enoyl-CoA + NAD+ <=> 5-Methyl-3-oxo-4-hexenoyl-CoA + NADH + H+ (R08094, EC 1.1.1.35). Catalysed by 3-hydroxyacyl-CoA dehydrogenase / enoyl-CoA hydratase / 3-hydroxybutyryl-CoA epimerase: SAMIE_1006320.
5-Methyl-3-oxo-4-hexenoyl-CoA <=> 3-Methylcrotonyl-CoA. 5-Methyl-3-oxo-4-hexenoyl-CoA + CoA <=> 3-Methylcrotonyl-CoA + Acetyl-CoA (R08095, EC 2.3.1.16). Catalysed by acetyl-CoA acyltransferase: SAMIE_1015900.
2-Chloromaleylacetate <=> 2-Maleylacetate. 2-Chloromaleylacetate + NADH <=> 2-Maleylacetate + NAD+ + Cl- (R05355, EC 1.3.1.32). Catalysed by maleylacetate reductase: hqdD.
O-Phospho-L-serine <=> 3-Phosphonooxypyruvate. O-Phospho-L-serine + 2-Oxoglutarate <=> 3-Phosphonooxypyruvate + L-Glutamate (R04173, EC 2.6.1.52). Catalysed by phosphoserine aminotransferase: SAMIE_1035670.
2,3,4,5-Tetrahydrodipicolinate <=> (2S,4S)-4-Hydroxy-2,3,4,5-tetrahydrodipicolinate. 2,3,4,5-Tetrahydrodipicolinate + NAD+ + H2O <=> (2S,4S)-4-Hydroxy-2,3,4,5-tetrahydrodipicolinate + NADH + H+ (R04198, EC 1.17.1.8). Catalysed by 4-hydroxy-tetrahydrodipicolinate reductase: SAMIE_1013590.
2,3,4,5-Tetrahydrodipicolinate <=> (2S,4S)-4-Hydroxy-2,3,4,5-tetrahydrodipicolinate. 2,3,4,5-Tetrahydrodipicolinate + NADP+ + H2O <=> (2S,4S)-4-Hydroxy-2,3,4,5-tetrahydrodipicolinate + NADPH + H+ (R04199, EC 1.17.1.8). Catalysed by 4-hydroxy-tetrahydrodipicolinate reductase: SAMIE_1013590.
Protoanemonin <=> cis-Acetylacrylate. Protoanemonin + H2O <=> cis-Acetylacrylate (R05510, EC 3.1.1.45). Catalysed by carboxymethylenebutenolidase: SAMIE_1029120, SAMIE_1031780, SAMIE_1033760, SAMIE_1034290.
2-Hydroxy-2-hydropyrone-4,6-dicarboxylate <=> 2-Pyrone-4,6-dicarboxylate. 2-Hydroxy-2-hydropyrone-4,6-dicarboxylate + NAD+ <=> 2-Pyrone-4,6-dicarboxylate + NADH + H+ (R04278, EC 1.1.1.312). Catalysed by 2-hydroxy-4-carboxymuconate semialdehyde hemiacetal dehydrogenase: SAMIE_1030380.
2-Pyrone-4,6-dicarboxylate <=> (1E)-4-Oxobut-1-ene-1,2,4-tricarboxylate. 2-Pyrone-4,6-dicarboxylate + H2O <=> (1E)-4-Oxobut-1-ene-1,2,4-tricarboxylate (R04277, EC 3.1.1.57). Catalysed by 2-pyrone-4,6-dicarboxylate lactonase: SAMIE_1030480.
2-Hydroxy-2-hydropyrone-4,6-dicarboxylate <=> 2-Pyrone-4,6-dicarboxylate. 2-Hydroxy-2-hydropyrone-4,6-dicarboxylate + NADP+ <=> 2-Pyrone-4,6-dicarboxylate + NADPH + H+ (R04279, EC 1.1.1.312). Catalysed by 2-hydroxy-4-carboxymuconate semialdehyde hemiacetal dehydrogenase: SAMIE_1030380.
2-Bromomaleylacetate <=> 2-Maleylacetate. 2-Bromomaleylacetate + NADH + H+ <=> 2-Maleylacetate + NAD+ + Bromide (R07781, EC 1.3.1.32). Catalysed by maleylacetate reductase: hqdD.
2,3,4,5-Tetrahydrodipicolinate <=> N-Succinyl-2-L-amino-6-oxoheptanedioate. Succinyl-CoA + 2,3,4,5-Tetrahydrodipicolinate + H2O <=> CoA + N-Succinyl-2-L-amino-6-oxoheptanedioate (R04365, EC 2.3.1.117). Catalysed by 2,3,4,5-tetrahydropyridine-2,6-dicarboxylate N-succinyltransferase: SAMIE_1035630.
N-Succinyl-LL-2,6-diaminoheptanedioate <=> N-Succinyl-2-L-amino-6-oxoheptanedioate. N-Succinyl-LL-2,6-diaminoheptanedioate + 2-Oxoglutarate <=> N-Succinyl-2-L-amino-6-oxoheptanedioate + L-Glutamate (R04475, EC 2.6.1.17). Catalysed by acetylornithine/N-succinyldiaminopimelate aminotransferase: SAMIE_1024050, SAMIE_1035230; N-succinyldiaminopimelate aminotransferase: SAMIE_1025720.
4-Carboxy-4-hydroxy-2-oxoadipate <=> (1E,3E)-4-Hydroxybuta-1,3-diene-1,2,4-tricarboxylate. 4-Carboxy-4-hydroxy-2-oxoadipate <=> (1E)-4-Oxobut-1-ene-1,2,4-tricarboxylate + H2O (R04478, EC 4.2.1.83). Catalysed by 4-oxalmesaconate hydratase: SAMIE_1030410.
(1E,3E)-4-Hydroxybuta-1,3-diene-1,2,4-tricarboxylate <=> (1E)-4-Oxobut-1-ene-1,2,4-tricarboxylate. (1E)-4-Oxobut-1-ene-1,2,4-tricarboxylate <=> (1E,3E)-4-Hydroxybuta-1,3-diene-1,2,4-tricarboxylate (R07839, EC 5.3.2.8). Catalysed by 4-oxalomesaconate tautomerase: SAMIE_1030470.
cis-4-Carboxymethylenebut-2-en-4-olide <=> 2-Maleylacetate. cis-4-Carboxymethylenebut-2-en-4-olide + H2O <=> 2-Maleylacetate (R03893, EC 3.1.1.45). Catalysed by carboxymethylenebutenolidase: SAMIE_1029120, SAMIE_1031780, SAMIE_1033760, SAMIE_1034290.
Chloroacetaldehyde <=> Chloroacetic acid. Chloroacetaldehyde + NAD+ + H2O <=> Chloroacetic acid + NADH + H+ (R05286, EC 1.2.1.3). Catalysed by aldehyde dehydrogenase (NAD+): SAMIE_1019030, SAMIE_1034750, hqdC.
trans-3-Chloro-2-propene-1-ol <=> trans-3-Chloroallyl aldehyde. trans-3-Chloro-2-propene-1-ol + NAD+ <=> trans-3-Chloroallyl aldehyde + NADH + H+ (R05233, EC 1.1.1.1). Catalysed by S-(hydroxymethyl)glutathione dehydrogenase / alcohol dehydrogenase: SAMIE_1000380, SAMIE_2000240; alcohol dehydrogenase, propanol-preferring: SAMIE_1011120, SAMIE_3001470.
trans-3-Chloroallyl aldehyde <=> trans-3-Chloroacrylic acid. trans-3-Chloroallyl aldehyde + H2O <=> trans-3-Chloroacrylic acid + 2 H+ (R05237, EC 1.2.1.3). Catalysed by aldehyde dehydrogenase (NAD+): SAMIE_1019030, SAMIE_1034750, hqdC.
cis-3-Chloro-2-propene-1-ol <=> cis-3-Chloroallyl aldehyde. cis-3-Chloro-2-propene-1-ol + NAD+ <=> cis-3-Chloroallyl aldehyde + NADH + H+ (R05234, EC 1.1.1.1). Catalysed by S-(hydroxymethyl)glutathione dehydrogenase / alcohol dehydrogenase: SAMIE_1000380, SAMIE_2000240; alcohol dehydrogenase, propanol-preferring: SAMIE_1011120, SAMIE_3001470.
cis-3-Chloroallyl aldehyde <=> cis-3-Chloroacrylic acid. cis-3-Chloroallyl aldehyde + H2O <=> cis-3-Chloroacrylic acid + 2 H+ (R05238, EC 1.2.1.3). Catalysed by aldehyde dehydrogenase (NAD+): SAMIE_1019030, SAMIE_1034750, hqdC.
Phenylacetaldehyde <=> Phenylacetic acid. Phenylacetaldehyde + NAD+ + H2O <=> Phenylacetic acid + NADH + H+ (R02536, EC 1.2.1.39). Catalysed by phenylacetaldehyde dehydrogenase: SAMIE_1033530.
Benzoylacetyl-CoA <=> Benzoyl-CoA. Benzoylacetyl-CoA + CoA <=> Benzoyl-CoA + Acetyl-CoA (R05506, EC 2.3.1.16). Catalysed by acetyl-CoA acyltransferase: SAMIE_1015900.
3-(3-Hydroxyphenyl)propanoic acid <=> 3-(2,3-Dihydroxyphenyl)propanoate. 3-(3-Hydroxyphenyl)propanoic acid + Oxygen + NADH + H+ <=> 3-(2,3-Dihydroxyphenyl)propanoate + H2O + NAD+ (R06786, EC 1.14.13.127). Catalysed by 3-(3-hydroxy-phenyl)propionate hydroxylase: SAMIE_1034550, opdA.
Phenylpropanoate <=> cis-3-(Carboxy-ethyl)-3,5-cyclo-hexadiene-1,2-diol. Phenylpropanoate + Oxygen + NADH + H+ <=> cis-3-(Carboxy-ethyl)-3,5-cyclo-hexadiene-1,2-diol + NAD+ (R06782, EC 1.14.12.19). Catalysed by 3-phenylpropionate/trans-cinnamate dioxygenase ferredoxin reductase component: SAMIE_1004430; 3-phenylpropionate/trans-cinnamate dioxygenase ferredoxin component: SAMIE_1032690.
cis-2-Chloro-4-carboxymethylenebut-2-en-1,4-olide <=> 2-Chloromaleylacetate. cis-2-Chloro-4-carboxymethylenebut-2-en-1,4-olide + H2O <=> 2-Chloromaleylacetate (R05511, EC 3.1.1.45). Catalysed by carboxymethylenebutenolidase: SAMIE_1029120, SAMIE_1031780, SAMIE_1033760, SAMIE_1034290.
trans-4-Carboxymethylenebut-2-en-4-olide <=> 2-Maleylacetate. trans-4-Carboxymethylenebut-2-en-4-olide + H2O <=> 2-Maleylacetate (R06838, EC 3.1.1.45). Catalysed by carboxymethylenebutenolidase: SAMIE_1029120, SAMIE_1031780, SAMIE_1033760, SAMIE_1034290.
D-Mannonate <=> 2-Dehydro-3-deoxy-D-gluconate. D-Mannonate <=> 2-Dehydro-3-deoxy-D-gluconate + H2O (R05606, EC 4.2.1.8). Catalysed by mannonate dehydratase: SAMIE_1004080.
Ferulate <=> Feruloyl-CoA. Ferulate + CoA + ATP <=> Feruloyl-CoA + Products of ATP breakdown (R05744, EC 6.2.1.34). Catalysed by trans-feruloyl-CoA synthase: SAMIE_1033790.
N-Cyclohexylformamide <=> Cyclohexyl isocyanide. N-Cyclohexylformamide <=> Cyclohexyl isocyanide + H2O (R05771, EC 4.2.1.103). Catalysed by cyclohexyl-isocyanide hydratase: SAMIE_1007250, SAMIE_1016180, SAMIE_1016210.
(R)-Limonene <=> Limonene-1,2-epoxide. (R)-Limonene + NADH + Oxygen + H+ <=> Limonene-1,2-epoxide + NAD+ + H2O (R06398, EC 1.14.13.107). Catalysed by limonene 1,2-monooxygenase: SAMIE_1019300, SAMIE_1033590.
Limonene-1,2-epoxide <=> Limonene-1,2-diol. Limonene-1,2-epoxide + H2O <=> Limonene-1,2-diol (R05784, EC 3.3.2.8). Catalysed by limonene-1,2-epoxide hydrolase: SAMIE_2000930.
2,5-Dichloro-carboxymethylenebut-2-en-4-olide <=> 2,5-Dichloro-4-oxohex-2-enedioate. 2,5-Dichloro-carboxymethylenebut-2-en-4-olide + H2O <=> 2,5-Dichloro-4-oxohex-2-enedioate (R06835, EC 3.1.1.45). Catalysed by carboxymethylenebutenolidase: SAMIE_1029120, SAMIE_1031780, SAMIE_1033760, SAMIE_1034290.
2,5-Dichloro-4-oxohex-2-enedioate <=> 2-Chloro-3-oxoadipate. 2,5-Dichloro-4-oxohex-2-enedioate + 2 NADH + 2 H+ <=> 2-Chloro-3-oxoadipate + Hydrochloric acid + 2 NAD+ (R06848, EC 1.3.1.32). Catalysed by maleylacetate reductase: hqdD.
1-Hydroxymethylnaphthalene <=> 1-Naphthaldehyde. 1-Hydroxymethylnaphthalene + NAD+ <=> 1-Naphthaldehyde + NADH + H+ (R06917, EC 1.1.1.1). Catalysed by S-(hydroxymethyl)glutathione dehydrogenase / alcohol dehydrogenase: SAMIE_1000380, SAMIE_2000240; alcohol dehydrogenase, propanol-preferring: SAMIE_1011120, SAMIE_3001470.
(2-Naphthyl)methanol <=> 2-Naphthaldehyde. (2-Naphthyl)methanol + NAD+ <=> 2-Naphthaldehyde + NADH + H+ (R06927, EC 1.1.1.1). Catalysed by S-(hydroxymethyl)glutathione dehydrogenase / alcohol dehydrogenase: SAMIE_1000380, SAMIE_2000240; alcohol dehydrogenase, propanol-preferring: SAMIE_1011120, SAMIE_3001470.
Phenylacetonitrile <=> Phenylacetic acid. Phenylacetonitrile + 2 H2O <=> Phenylacetic acid + Ammonia (R07855, EC 3.5.5.1). Catalysed by nitrilase: SAMIE_1005050.
Benzonitrile <=> Benzoate. Benzonitrile + 2 H2O <=> Benzoate + Ammonia (R05591, EC 3.5.5.1). Catalysed by nitrilase: SAMIE_1005050.
Trinitrotoluene <=> 4-Hydroxylamino-2,6-dinitrotoluene. Trinitrotoluene + 2 NADPH + 2 H+ <=> 4-Hydroxylamino-2,6-dinitrotoluene + 2 NADP+ + H2O (R08014, EC 1.-.-.-). Catalysed by N-ethylmaleimide reductase: SAMIE_1027860.
Trinitrotoluene <=> 4-Hydroxylamino-2,6-dinitrotoluene. Trinitrotoluene + 2 NADH + 2 H+ <=> 4-Hydroxylamino-2,6-dinitrotoluene + 2 NAD+ + H2O (R08017, EC 1.-.-.-). Catalysed by N-ethylmaleimide reductase: SAMIE_1027860.
Trinitrotoluene <=> 2-Hydroxylamino-4,6-dinitrotoluene. Trinitrotoluene + 2 NADH + 2 H+ <=> 2-Hydroxylamino-4,6-dinitrotoluene + 2 NAD+ + H2O (R08042, EC 1.-.-.-). Catalysed by N-ethylmaleimide reductase: SAMIE_1027860.
5-Fluoromuconolactone <=> 2-Maleylacetate. 5-Fluoromuconolactone + H2O <=> 2-Maleylacetate + Hydrofluoric acid (R08120, EC 3.1.1.45). Catalysed by carboxymethylenebutenolidase: SAMIE_1029120, SAMIE_1031780, SAMIE_1033760, SAMIE_1034290.
4-Fluoromuconolactone <=> 2-Maleylacetate. 4-Fluoromuconolactone + H2O <=> 2-Maleylacetate + Hydrofluoric acid (R08121, EC 3.1.1.45). Catalysed by carboxymethylenebutenolidase: SAMIE_1029120, SAMIE_1031780, SAMIE_1033760, SAMIE_1034290.
2,3,5-Trichlorodienelactone <=> 2,3,5-Trichloromaleylacetate. 2,3,5-Trichlorodienelactone + H2O <=> 2,3,5-Trichloromaleylacetate (R09136, EC 3.1.1.45). Catalysed by carboxymethylenebutenolidase: SAMIE_1029120, SAMIE_1031780, SAMIE_1033760, SAMIE_1034290.
2,3,5-Trichloromaleylacetate <=> 2,4-Dichloro-3-oxoadipate. 2,3,5-Trichloromaleylacetate + 2 NADH + 2 H+ <=> 2,4-Dichloro-3-oxoadipate + 2 NAD+ + Hydrochloric acid (R09137, EC 1.3.1.32). Catalysed by maleylacetate reductase: hqdD.
2,3,5-Trichloromaleylacetate <=> 2,4-Dichloro-3-oxoadipate. 2,3,5-Trichloromaleylacetate + 2 NADPH + 2 H+ <=> 2,4-Dichloro-3-oxoadipate + 2 NADP+ + Hydrochloric acid (R09138, EC 1.3.1.32). Catalysed by maleylacetate reductase: hqdD.
3-Chloro-2-methyldienelactone <=> 3-Chloro-2-methylmaleylacetate. 3-Chloro-2-methyldienelactone + H2O <=> 3-Chloro-2-methylmaleylacetate (R09220, EC 3.1.1.45). Catalysed by carboxymethylenebutenolidase: SAMIE_1029120, SAMIE_1031780, SAMIE_1033760, SAMIE_1034290.
2-Chloro-5-methyl-cis-dienelactone <=> 2-Chloro-5-methylmaleylacetate. 2-Chloro-5-methyl-cis-dienelactone + H2O <=> 2-Chloro-5-methylmaleylacetate (R09222, EC 3.1.1.45). Catalysed by carboxymethylenebutenolidase: SAMIE_1029120, SAMIE_1031780, SAMIE_1033760, SAMIE_1034290.
2-Chloro-5-methylmaleylacetate <=> 5-Methylmaleylacetate. 2-Chloro-5-methylmaleylacetate + NADH + H+ <=> 5-Methylmaleylacetate + NAD+ + Hydrochloric acid (R09223, EC 1.3.1.32). Catalysed by maleylacetate reductase: hqdD.
5-Methylmaleylacetate <=> 2-Methyl-3-oxoadipate. 5-Methylmaleylacetate + NADH + H+ <=> 2-Methyl-3-oxoadipate + NAD+ (R09224, EC 1.3.1.32). Catalysed by maleylacetate reductase: hqdD.
Syringic acid <=> 3-O-Methylgallate. Syringic acid + Tetrahydrofolate <=> 3-O-Methylgallate + 5-Methyltetrahydrofolate (R09270, EC 2.1.1.-). Catalysed by syringate O-demethylase: SAMIE_1005650.
3-O-Methylgallate <=> 2-Pyrone-4,6-dicarboxylate. 3-O-Methylgallate + Oxygen <=> 2-Pyrone-4,6-dicarboxylate + Methanol (R04280, EC 1.13.11.8). Catalysed by protocatechuate 4,5-dioxygenase, alpha chain: SAMIE_1030400; protocatechuate 4,5-dioxygenase, beta chain: SAMIE_1030390.
Gallate <=> (1E)-4-Oxobut-1-ene-1,2,4-tricarboxylate. Gallate + Oxygen <=> (1E)-4-Oxobut-1-ene-1,2,4-tricarboxylate (R09565, EC 1.13.11.8). Catalysed by protocatechuate 4,5-dioxygenase, alpha chain: SAMIE_1030400; protocatechuate 4,5-dioxygenase, beta chain: SAMIE_1030390.
3-O-Methylgallate <=> 4-Carboxy-2-hydroxy-6-methoxy-6-oxohexa-2,4-dienoate. 3-O-Methylgallate + Oxygen <=> 4-Carboxy-2-hydroxy-6-methoxy-6-oxohexa-2,4-dienoate (R09272, EC 1.13.11.8). Catalysed by protocatechuate 4,5-dioxygenase, alpha chain: SAMIE_1030400; protocatechuate 4,5-dioxygenase, beta chain: SAMIE_1030390.
(S)-Limonene <=> (4S)-Limonene-1,2-epoxide. (S)-Limonene + NADH + H+ + Oxygen <=> (4S)-Limonene-1,2-epoxide + NAD+ + H2O (R09385, EC 1.14.13.107). Catalysed by limonene 1,2-monooxygenase: SAMIE_1019300, SAMIE_1033590.
(4S)-Limonene-1,2-epoxide <=> (1R,2R,4S)-Limonene-1,2-diol. (4S)-Limonene-1,2-epoxide + H2O <=> (1R,2R,4S)-Limonene-1,2-diol (R09387, EC 3.3.2.8). Catalysed by limonene-1,2-epoxide hydrolase: SAMIE_2000930.
(S)-Limonene <=> (4S)-Limonene-1,2-epoxide. (S)-Limonene + NADPH + Oxygen + H+ <=> (4S)-Limonene-1,2-epoxide + NADP+ + H2O (R09389, EC 1.14.13.107). Catalysed by limonene 1,2-monooxygenase: SAMIE_1019300, SAMIE_1033590.
(R)-Limonene <=> Limonene-1,2-epoxide. (R)-Limonene + NADPH + Oxygen + H+ <=> Limonene-1,2-epoxide + NADP+ + H2O (R09393, EC 1.14.13.107). Catalysed by limonene 1,2-monooxygenase: SAMIE_1019300, SAMIE_1033590.
Methanesulfonic acid <=> Sulfite. Methanesulfonic acid + Reduced FMN + Oxygen <=> FMN + Sulfite + H2O + Formaldehyde (R10206, EC 1.14.14.34, 1.14.14.5). Catalysed by FMN reductase: SAMIE_1018870, SAMIE_1030200; alkanesulfonate monooxygenase: SAMIE_1016910.
3,24-Dioxocholest-4-en-26-oyl-CoA <=> 3-Oxochol-4-en-24-oyl-CoA. 3,24-Dioxocholest-4-en-26-oyl-CoA + CoA <=> 3-Oxochol-4-en-24-oyl-CoA + Propanoyl-CoA (R13467, EC 2.3.1.16). Catalysed by acetyl-CoA acyltransferase: SAMIE_1015900.
3,22-Dioxochol-4-en-24-oyl-CoA <=> 3-Oxopregnene-20-carboxyl-CoA. 3,22-Dioxochol-4-en-24-oyl-CoA + CoA <=> 3-Oxopregnene-20-carboxyl-CoA + Acetyl-CoA (R13471, EC 2.3.1.16). Catalysed by acetyl-CoA acyltransferase: SAMIE_1015900.
3-[(3aS,4S,5R,7aS)-5-Hydroxy-7a-methyl-1-oxooctahydro-1H-inden-4-yl]-3-oxopropanoyl-CoA <=> (3aS,4S,5R,7aS)-5-Hydroxy-7a-methyl-1-oxooctahydro-1H-indene-4-carboxyl-CoA + Acetyl-CoA. 3-[(3aS,4S,5R,7aS)-5-Hydroxy-7a-methyl-1-oxooctahydro-1H-inden-4-yl]-3-oxopropanoyl-CoA + CoA <=> (3aS,4S,5R,7aS)-5-Hydroxy-7a-methyl-1-oxooctahydro-1H-indene-4-carboxyl-CoA + Acetyl-CoA (R13479, EC 2.3.1.16). Catalysed by acetyl-CoA acyltransferase: SAMIE_1015900.
9-Carboxy-6-methyl-3,7-dioxononanoyl-CoA <=> 7-Carboxy-4-methyl-5-oxoheptanoyl-CoA. 9-Carboxy-6-methyl-3,7-dioxononanoyl-CoA + CoA <=> 7-Carboxy-4-methyl-5-oxoheptanoyl-CoA + Acetyl-CoA (R13483, EC 2.3.1.16). Catalysed by acetyl-CoA acyltransferase: SAMIE_1015900.

Other genes on the map:
SAMIE_1019070: CoA transferase [K01796; EC 5.1.99.4]
SAMIE_1001010: ferredoxin [K04755]
SAMIE_1030330: p-hydroxycinnamoyl CoA hydratase/lyase [K18383; EC 4.1.2.61]

Modules complete in this genome:
Pentose phosphate pathway, non-oxidative phase, fructose-6P => ribose-5P (M00007)
Entner-Doudoroff pathway, glucose-6P => glyceraldehyde-3P + pyruvate (M00008)
Phosphate acetyltransferase-acetate kinase pathway, acetyl-CoA => acetate (M00579)
CAM (Crassulacean acid metabolism), dark (M00168)
CAM (Crassulacean acid metabolism), light (M00169)
